Cardiolipin Biosynthesis CL(14:1(9Z)/20:4(5Z,8Z,11Z,14Z)/20:4(8Z,11Z,14Z,17Z)/22:1(13Z)) (SMP0097650, PW098673)

Organism: Drosophila melanogaster
Category: Metabolite Pathway / Metabolic

Summary:
Cardiolipin (CL) is an important component of the inner mitochondrial membrane where it constitutes about 20% of the total lipid composition. It is essential for the optimal function of numerous enzymes that are involved in mitochondrial energy metabolism (Wikipedia). Cardiolipin biosynthesis occurs mainly in the mitochondria, but there also exists an alternative synthesis route for CDP-diacylglycerol that takes place in the endoplasmic reticulum. This second route may supplement this pathway. All membrane-localized enzymes are coloured dark green in the image. First, dihydroxyacetone phosphate (or glycerone phosphate) from glycolysis is used by the cytosolic enzyme glycerol-3-phosphate dehydrogenase [NAD(+)] to synthesize sn-glycerol 3-phosphate. Second, the mitochondrial outer membrane enzyme glycerol-3-phosphate acyltransferase esterifies an acyl-group to the sn-1 position of sn-glycerol 3-phosphate to form 1-acyl-sn-glycerol 3-phosphate (lysophosphatidic acid or LPA). Third, the enzyme 1-acyl-sn-glycerol-3-phosphate acyltransferase converts LPA into phosphatidic acid (PA or 1,2-diacyl-sn-glycerol 3-phosphate) by esterifying an acyl-group to the sn-2 position of the glycerol backbone. PA is then transferred to the inner mitochondrial membrane to continue cardiolipin synthesis. Fourth, magnesium-dependent phosphatidate cytidylyltransferase catalyzes the conversion of PA into CDP-diacylglycerol. Fifth, CDP-diacylglycerol--glycerol-3-phosphate 3-phosphatidyltransferase synthesizes phosphatidylglycerophosphate (PGP). Sixth, phosphatidylglycerophosphatase and protein-tyrosine phosphatase dephosphorylates PGP to form phosphatidylglycerol (PG). Last, cardiolipin synthase catalyzes the synthesis of cardiolipin by transferring a phosphatidyl group from a second CDP-diacylglycerol to PG. It requires a divalent metal cation cofactor.

Proteins:
Phosphatidate cytidylyltransferase (CdsA-RA, B6IDT4); BcDNA.GH07066 (mino, Q9Y137); 1-acyl-sn-glycerol-3-phosphate acyltransferase (Agpat1, Q9VYJ4); Glycerol-3-phosphate dehydrogenase [NAD(+)], cytoplasmic (Gpdh, Q9VML0); CDP-diacylglycerol--glycerol-3-phosphate 3-phosphatidyltransferase (PL D, Q9VE36); Phosphatidylglycerophosphatase and protein-tyrosine phosphatase 1 (PTPMT1, Q9VCI6); Probable cardiolipin synthase (CMP-forming) (CLS, Q9VBN4)

Metabolites:
Arachidonyl-CoA; CDP-DG(14:1(9Z)/20:4(5Z,8Z,11Z,14Z)); CDP-DG(20:4(8Z,11Z,14Z,17Z)/22:1(13Z)); CL(14:1(9Z)/20:4(5Z,8Z,11Z,14Z)/20:4(8Z,11Z,14Z,17Z)/22:1(13Z)); Coenzyme A; Cytidine monophosphate; Cytidine triphosphate; Dihydroxyacetone phosphate; Glycerol 3-phosphate; Hydrogen Ion; LPA(14:1(9Z)/0:0); Myristoleoyl-CoA; NAD; NADH; PA(14:1(9Z)/20:4(5Z,8Z,11Z,14Z)); PG(14:1(9Z)/20:4(5Z,8Z,11Z,14Z)); PGP(14:1(9Z)/20:4(5Z,8Z,11Z,14Z)); Phosphate; Pyrophosphate; Water

Reactions and transport:
1. NADH + Dihydroxyacetone phosphate + Hydrogen Ion => NAD + Glycerol 3-phosphate; enzyme: Glycerol-3-phosphate dehydrogenase [NAD(+)], cytoplasmic (Gpdh)
2. Myristoleoyl-CoA + Glycerol 3-phosphate => Coenzyme A + LPA(14:1(9Z)/0:0); enzyme: BcDNA.GH07066 (mino)
3. Arachidonyl-CoA + LPA(14:1(9Z)/0:0) => Coenzyme A + PA(14:1(9Z)/20:4(5Z,8Z,11Z,14Z)); enzyme: 1-acyl-sn-glycerol-3-phosphate acyltransferase (Agpat1)
4. Transport: PA(14:1(9Z)/20:4(5Z,8Z,11Z,14Z)) [Mitochondrial Outer Membrane] => PA(14:1(9Z)/20:4(5Z,8Z,11Z,14Z)) [Mitochondrial Inner Membrane]
5. Cytidine triphosphate + PA(14:1(9Z)/20:4(5Z,8Z,11Z,14Z)) => CDP-DG(14:1(9Z)/20:4(5Z,8Z,11Z,14Z)) + Pyrophosphate; enzyme: Phosphatidate cytidylyltransferase (CdsA-RA); EC 2.7.7.41
6. CDP-DG(14:1(9Z)/20:4(5Z,8Z,11Z,14Z)) + Glycerol 3-phosphate => Cytidine monophosphate + PGP(14:1(9Z)/20:4(5Z,8Z,11Z,14Z)); enzyme: CDP-diacylglycerol--glycerol-3-phosphate 3-phosphatidyltransferase (PL D); EC 2.7.8.5
7. Water + PGP(14:1(9Z)/20:4(5Z,8Z,11Z,14Z)) => Phosphate + PG(14:1(9Z)/20:4(5Z,8Z,11Z,14Z)); enzyme: Phosphatidylglycerophosphatase and protein-tyrosine phosphatase 1 (PTPMT1)
8. CDP-DG(20:4(8Z,11Z,14Z,17Z)/22:1(13Z)) + PG(14:1(9Z)/20:4(5Z,8Z,11Z,14Z)) => Cytidine monophosphate + CL(14:1(9Z)/20:4(5Z,8Z,11Z,14Z)/20:4(8Z,11Z,14Z,17Z)/22:1(13Z)); enzyme: Probable cardiolipin synthase (CMP-forming) (CLS)

Linked pathways:
Glycolysis via Dihydroxyacetone phosphate

References:
PMID 21676256, PMID 22409430, PMID 21985965, PMID 10731132, PMID 12537568, PMID 12537572